Pathway: Nicotinate and nicotinamide metabolism - Microbulbifer sp. YPW1
KEGG pathway micy00760
Organism: Microbulbifer sp. YPW1 (Prokaryotes > Bacteria > other Gammaproteobacteria > Microbulbifer)
The steps and any description are KEGG's general ones. This genome's genes are matched to them by orthology.
Only part of this genome's gene assignments is listed here.
Class: Metabolism > Metabolism of cofactors and vitamins

[NAD biosynthesis, aspartate => quinolinate => NAD (module M00115, partly present)]
1) L-Aspartate => Iminoaspartate. L-Aspartate + Oxygen <=> Iminoaspartate + Hydrogen peroxide (R00481, EC 1.4.3.16). Catalysed by L-aspartate oxidase: nadB (HUW35_17935).
2) Iminoaspartate => Quinolinate. Quinolinate + 2 H2O + Orthophosphate <=> Iminoaspartate + Glycerone phosphate (R04292, EC 2.5.1.72). Catalysed by quinolinate synthase: nadA (HUW35_10945).
3) Quinolinate => Nicotinate D-ribonucleotide. Nicotinate D-ribonucleotide + Diphosphate + CO2 <=> Quinolinate + 5-Phospho-alpha-D-ribose 1-diphosphate (R03348, EC 2.4.2.19). Catalysed by nicotinate-nucleotide pyrophosphorylase (carboxylating): HUW35_12520.
4) Nicotinate D-ribonucleotide <=> Deamino-NAD+. ATP + Nicotinate D-ribonucleotide <=> Diphosphate + Deamino-NAD+ (R03005, EC 2.7.7.18). Catalysed by nicotinate-nucleotide adenylyltransferase: nadD (HUW35_11255).
5) Deamino-NAD+ => NAD+. Reaction R00189 or R00257.

[Further reactions]
  Maleic acid <=> Fumarate (R01087, EC 5.2.1.1). Catalysed by maleate isomerase: HUW35_17000.
  Deamino-NAD+ => Nicotinate D-ribonucleotide. Deamino-NAD+ + H2O <=> AMP + Nicotinate D-ribonucleotide (R03004, EC 3.6.1.9). Catalysed by nucleoside triphosphate diphosphatase: mazG (HUW35_17850).
  NAD+ => Nicotinamide D-ribonucleotide. NAD+ + H2O <=> AMP + Nicotinamide D-ribonucleotide (R00103, EC 3.6.1.9). Catalysed by nucleoside triphosphate diphosphatase: mazG.
  Nicotinamide D-ribonucleotide <=> NAD+. ATP + Nicotinamide D-ribonucleotide <=> Diphosphate + NAD+ (R00137, EC 2.7.7.18). Catalysed by nicotinate-nucleotide adenylyltransferase: nadD.
  NAD+ <=> NADP+. NADPH + NAD+ <=> NADP+ + NADH (R00112, EC 1.6.1.1). Catalysed by NAD(P) transhydrogenase: sthA (HUW35_14855).
  NAD+ <=> NADP+. NADPH + NAD+ + H+ <=> NADP+ + NADH + H+ (R13176, EC 7.1.1.1). Catalysed by proton-translocating NAD(P)+ transhydrogenase subunit beta: pntB (HUW35_02405).
